Thiamine metabolism - Pseudomonas putida KT2440
KEGG pathway ppu00730
Organism: Pseudomonas putida KT2440 (Prokaryotes > Bacteria > other Gammaproteobacteria > Pseudomonas)
Genes are placed on KEGG's reference pathway by orthology. The organism may not use every step.
Class: Metabolism > Metabolism of cofactors and vitamins

Thiamine biosynthesis, prokaryotes, AIR (+ DXP/glycine) => TMP/TPP (module M00895, partly present)
1) Sulfur-carrier protein => Adenylyl-[sulfur-carrier protein]. Reaction R07459. No gene is listed for this step.
2) Adenylyl-[sulfur-carrier protein] => Thiocarboxy-[sulfur-carrier protein]. [Enzyme]-S-sulfanylcysteine + Adenylyl-[sulfur-carrier protein] + Reduced acceptor <=> AMP + Thiocarboxy-[sulfur-carrier protein] + [Enzyme]-cysteine + Acceptor (R07461, EC 2.8.1.4). Catalysed by tRNA uracil 4-sulfurtransferase: thiI (PP_5045).
3) New starting compound: Glycine => Iminoglycine. Glycine + Oxygen <=> Iminoglycine + Hydrogen peroxide (R07463, EC 1.4.3.19). Catalysed by glycine oxidase: thiO (PP_0612).
4) 1-Deoxy-D-xylulose 5-phosphate + Iminoglycine + Thiocarboxy-[sulfur-carrier protein] => 2-[(2R,5Z)-2-Carboxy-4-methylthiazol-5(2H)-ylidene]ethyl phosphate. 1-Deoxy-D-xylulose 5-phosphate + Iminoglycine + Thiocarboxy-[sulfur-carrier protein] <=> 2-[(2R,5Z)-2-Carboxy-4-methylthiazol-5(2H)-ylidene]ethyl phosphate + Sulfur-carrier protein + 2 H2O (R10247, EC 2.8.1.10). Catalysed by thiazole synthase: thiG (PP_5104).
5) 2-[(2R,5Z)-2-Carboxy-4-methylthiazol-5(2H)-ylidene]ethyl phosphate => 2-(2-Carboxy-4-methylthiazol-5-yl)ethyl phosphate. Reaction R09977. No gene is listed for this step.
6) New starting compound: Aminoimidazole ribotide => 4-Amino-2-methyl-5-(phosphooxymethyl)pyrimidine. Aminoimidazole ribotide + S-Adenosyl-L-methionine <=> 4-Amino-2-methyl-5-(phosphooxymethyl)pyrimidine + 5'-Deoxyadenosine + L-Methionine + Formate + CO (R03472, EC 4.1.99.17). Catalysed by phosphomethylpyrimidine synthase: thiC (PP_4922).
7) 4-Amino-2-methyl-5-(phosphooxymethyl)pyrimidine => 4-Amino-5-hydroxymethyl-2-methylpyrimidine diphosphate. ATP + 4-Amino-2-methyl-5-(phosphooxymethyl)pyrimidine <=> ADP + 4-Amino-5-hydroxymethyl-2-methylpyrimidine diphosphate (R04509, EC 2.7.4.7). Catalysed by hydroxymethylpyrimidine/phosphomethylpyrimidine kinase: thiD (PP_4782).
8) 4-Amino-5-hydroxymethyl-2-methylpyrimidine diphosphate + 2-(2-Carboxy-4-methylthiazol-5-yl)ethyl phosphate => Thiamin monophosphate. 4-Amino-5-hydroxymethyl-2-methylpyrimidine diphosphate + 2-(2-Carboxy-4-methylthiazol-5-yl)ethyl phosphate <=> Thiamin monophosphate + Diphosphate + CO2 (R10712, EC 2.5.1.3). Catalysed by thiamine-phosphate pyrophosphorylase: thiE (PP_4783).
9) Thiamin monophosphate => Thiamin diphosphate. ATP + Thiamin monophosphate <=> ADP + Thiamin diphosphate (R00617, EC 2.7.4.16). Catalysed by thiamine-monophosphate kinase: thiL (PP_0519).

Thiamine salvage pathway, HMP/HET => TMP (module M00899, partly present)
1) 5-(2-Hydroxyethyl)-4-methylthiazole => 4-Methyl-5-(2-phosphooxyethyl)thiazole. Reaction R04448. No gene is listed for this step.
2) New starting compound: 4-Amino-5-hydroxymethyl-2-methylpyrimidine => 4-Amino-2-methyl-5-(phosphooxymethyl)pyrimidine. ATP + 4-Amino-5-hydroxymethyl-2-methylpyrimidine <=> ADP + 4-Amino-2-methyl-5-(phosphooxymethyl)pyrimidine (R03471, EC 2.7.1.49). Catalysed by hydroxymethylpyrimidine/phosphomethylpyrimidine kinase: thiD.
3) 4-Amino-2-methyl-5-(phosphooxymethyl)pyrimidine => 4-Amino-5-hydroxymethyl-2-methylpyrimidine diphosphate. Reaction R04509 (thiD), as in step 7 of module M00895.
4) 4-Amino-5-hydroxymethyl-2-methylpyrimidine diphosphate + 4-Methyl-5-(2-phosphooxyethyl)thiazole => Thiamin monophosphate. 4-Amino-5-hydroxymethyl-2-methylpyrimidine diphosphate + 4-Methyl-5-(2-phosphooxyethyl)thiazole <=> Diphosphate + Thiamin monophosphate (R03223, EC 2.5.1.3). Catalysed by thiamine-phosphate pyrophosphorylase: thiE.

Further reactions
- Thiamin monophosphate => Thiamine. Thiamin monophosphate + H2O <=> Thiamine + Orthophosphate (R02135, EC 3.1.3.100). Catalysed by ribosome biogenesis GTPase / thiamine phosphate phosphatase: rsgA (PP_4903).
- Thiamin diphosphate => Thiamin monophosphate. Thiamin diphosphate + H2O <=> Thiamin monophosphate + Orthophosphate (R00615, EC 3.6.1.-). Catalysed by ribosome biogenesis GTPase / thiamine phosphate phosphatase: rsgA.
- Thiamin diphosphate => Thiamin triphosphate. Thiamin diphosphate + ADP <=> Thiamin triphosphate + AMP (R11319, EC 2.7.4.3). Catalysed by adenylate kinase: adk (PP_1506).
- Thiamine => 4-Amino-5-hydroxymethyl-2-methylpyrimidine + 5-(2-Hydroxyethyl)-4-methylthiazole. Thiamine + H2O <=> 4-Amino-5-hydroxymethyl-2-methylpyrimidine + 5-(2-Hydroxyethyl)-4-methylthiazole + H+ (R02133, EC 3.5.99.2). Catalysed by thiaminase (transcriptional activator TenA): PP_3186.
- 4-Amino-5-aminomethyl-2-methylpyrimidine => 4-Amino-5-hydroxymethyl-2-methylpyrimidine. 4-Amino-5-aminomethyl-2-methylpyrimidine + H2O <=> 4-Amino-5-hydroxymethyl-2-methylpyrimidine + Ammonia (R09993, EC 3.5.99.2). Catalysed by thiaminase (transcriptional activator TenA): PP_3186.
- D-Glyceraldehyde 3-phosphate + Pyruvate => 1-Deoxy-D-xylulose 5-phosphate. Pyruvate + D-Glyceraldehyde 3-phosphate <=> 1-Deoxy-D-xylulose 5-phosphate + CO2 (R05636, EC 2.2.1.7). Catalysed by 1-deoxy-D-xylulose-5-phosphate synthase: dxs (PP_0527).
- [Enzyme]-cysteine + L-Cysteine => [Enzyme]-S-sulfanylcysteine. [Enzyme]-cysteine + L-Cysteine <=> [Enzyme]-S-sulfanylcysteine + L-Alanine (R07460, EC 2.8.1.7). Catalysed by cysteine desulfurase: iscS-I (PP_0842), iscS-II (PP_2435).
